Metabolic pathways - Salmonella enterica subsp. enterica serovar Typhimurium DT2 (part 3 of 10)
KEGG pathway senr01100
Organism: Salmonella enterica subsp. enterica serovar Typhimurium DT2 (Prokaryotes > Bacteria > Enterobacteria > Salmonella)
Derived from the reference map by orthology, which does not show that the pathway is active here.

Riboflavin biosynthesis, plants and bacteria, GTP => riboflavin/FMN/FAD (module M00125, complete in this genome)
2) 2,5-Diamino-6-(5-phospho-D-ribosylamino)pyrimidin-4(3H)-one <=> 5-Amino-6-(5'-phosphoribosylamino)uracil. 2,5-Diamino-6-(5-phospho-D-ribosylamino)pyrimidin-4(3H)-one + H2O <=> 5-Amino-6-(5'-phosphoribosylamino)uracil + Ammonia (R03459, EC 3.5.4.26). Catalysed by diaminohydroxyphosphoribosylaminopyrimidine deaminase / 5-amino-6-(5-phosphoribosylamino)uracil reductase: ribD (STMDT2_04121).
3) 5-Amino-6-(5'-phosphoribosylamino)uracil <=> 5-Amino-6-(5'-phospho-D-ribitylamino)uracil. 5-Amino-6-(5'-phospho-D-ribitylamino)uracil + NADP+ <=> 5-Amino-6-(5'-phosphoribosylamino)uracil + NADPH + H+ (R03458, EC 1.1.1.193). Catalysed by diaminohydroxyphosphoribosylaminopyrimidine deaminase / 5-amino-6-(5-phosphoribosylamino)uracil reductase: ribD.
4) 5-Amino-6-(5'-phospho-D-ribitylamino)uracil <=> 5-Amino-6-(1-D-ribitylamino)uracil. 5-Amino-6-(5'-phospho-D-ribitylamino)uracil + H2O <=> 5-Amino-6-(1-D-ribitylamino)uracil + Orthophosphate (R07280, EC 3.1.3.104). Catalysed by FMN hydrolase / 5-amino-6-(5-phospho-D-ribitylamino)uracil phosphatase: STMDT2_08431; FMN hydrolase / 5-amino-6-(5-phospho-D-ribitylamino)uracil phosphatase: yigB (STMDT2_38181).
5) New starting compound: D-Ribulose 5-phosphate <=> L-3,4-Dihydroxybutan-2-one 4-phosphate. D-Ribulose 5-phosphate <=> L-3,4-Dihydroxybutan-2-one 4-phosphate + Formate (R07281, EC 4.1.99.12). Catalysed by 3,4-dihydroxy 2-butanone 4-phosphate synthase: ribB (STMDT2_30881).
6) 5-Amino-6-(1-D-ribitylamino)uracil + L-3,4-Dihydroxybutan-2-one 4-phosphate <=> 6,7-Dimethyl-8-(D-ribityl)lumazine. 5-Amino-6-(1-D-ribitylamino)uracil + L-3,4-Dihydroxybutan-2-one 4-phosphate <=> 6,7-Dimethyl-8-(D-ribityl)lumazine + 2 H2O + Orthophosphate (R04457, EC 2.5.1.78). Catalysed by 6,7-dimethyl-8-ribityllumazine synthase: ribH (STMDT2_04131).
7) 6,7-Dimethyl-8-(D-ribityl)lumazine <=> Riboflavin. 2 6,7-Dimethyl-8-(D-ribityl)lumazine <=> Riboflavin + 5-Amino-6-(1-D-ribitylamino)uracil (R00066, EC 2.5.1.9). Catalysed by riboflavin synthase: ribE (STMDT2_13561).
8) Riboflavin <=> FMN. ATP + Riboflavin <=> ADP + FMN (R00549, EC 2.7.1.26). Catalysed by riboflavin kinase / FMN adenylyltransferase: ribF (STMDT2_00461).
9) FMN <=> FAD. ATP + FMN <=> Diphosphate + FAD (R00161, EC 2.7.7.2). Catalysed by riboflavin kinase / FMN adenylyltransferase: ribF.

Menaquinone biosynthesis, chorismate (+ polyprenyl-PP) => menaquinol (module M00116, complete in this genome)
1) Chorismate <=> Isochorismate (R01717, EC 5.4.4.2). Catalysed by isochorismate synthase: entC (STMDT2_05861); menaquinone-specific isochorismate synthase: menF (STMDT2_22791).
2) Isochorismate <=> 2-Succinyl-5-enolpyruvyl-6-hydroxy-3-cyclohexene-1-carboxylate. Isochorismate + 2-Oxoglutarate <=> 2-Succinyl-5-enolpyruvyl-6-hydroxy-3-cyclohexene-1-carboxylate + CO2 (R08165, EC 2.2.1.9). Catalysed by 2-succinyl-5-enolpyruvyl-6-hydroxy-3-cyclohexene-1-carboxylate synthase: menD (STMDT2_22781).
3) 2-Succinyl-5-enolpyruvyl-6-hydroxy-3-cyclohexene-1-carboxylate <=> (1R,6R)-6-Hydroxy-2-succinylcyclohexa-2,4-diene-1-carboxylate. 2-Succinyl-5-enolpyruvyl-6-hydroxy-3-cyclohexene-1-carboxylate <=> (1R,6R)-6-Hydroxy-2-succinylcyclohexa-2,4-diene-1-carboxylate + Pyruvate (R08166, EC 4.2.99.20). Catalysed by 2-succinyl-6-hydroxy-2,4-cyclohexadiene-1-carboxylate synthase: yfbB (STMDT2_22771).
4) (1R,6R)-6-Hydroxy-2-succinylcyclohexa-2,4-diene-1-carboxylate <=> 2-Succinylbenzoate. 2-Succinylbenzoate + H2O <=> (1R,6R)-6-Hydroxy-2-succinylcyclohexa-2,4-diene-1-carboxylate (R04031, EC 4.2.1.113). Catalysed by o-succinylbenzoate synthase: menC (STMDT2_22751).
5) 2-Succinylbenzoate <=> 2-Succinylbenzoyl-CoA. ATP + 2-Succinylbenzoate + CoA <=> AMP + Diphosphate + 2-Succinylbenzoyl-CoA (R04030, EC 6.2.1.26). Catalysed by o-succinylbenzoate---CoA ligase: menE (STMDT2_22741).
6) 2-Succinylbenzoyl-CoA <=> 1,4-Dihydroxy-2-naphthoyl-CoA. 2-Succinylbenzoyl-CoA <=> 1,4-Dihydroxy-2-naphthoyl-CoA + H2O (R07263, EC 4.1.3.36). Catalysed by naphthoate synthase: menB (STMDT2_22761).
7) 1,4-Dihydroxy-2-naphthoyl-CoA <=> 1,4-Dihydroxy-2-naphthoate. 1,4-Dihydroxy-2-naphthoyl-CoA + H2O <=> 1,4-Dihydroxy-2-naphthoate + CoA (R07262, EC 3.1.2.28). Catalysed by 1,4-dihydroxy-2-naphthoyl-CoA hydrolase: STMDT2_12981.
8) 1,4-Dihydroxy-2-naphthoate + all-trans-Polyprenyl diphosphate <=> Demethylmenaquinol. all-trans-Polyprenyl diphosphate + 1,4-Dihydroxy-2-naphthoate <=> Demethylmenaquinol + Diphosphate + CO2 (R10757, EC 2.5.1.74). Catalysed by 1,4-dihydroxy-2-naphthoate polyprenyltransferase: menA (STMDT2_39531).
9) Demethylmenaquinol <=> Menaquinol. Demethylmenaquinol + S-Adenosyl-L-methionine <=> Menaquinol + S-Adenosyl-L-homocysteine (R09736, EC 2.1.1.163). Catalysed by demethylmenaquinone methyltransferase / 2-methoxy-6-polyprenyl-1,4-benzoquinol methylase: ubiE (STMDT2_38381).

Ubiquinone biosynthesis, prokaryotes, chorismate (+ polyprenyl-PP) => ubiquinol (module M00117, complete in this genome)
1) Chorismate <=> 4-Hydroxybenzoate. 4-Hydroxybenzoate + Pyruvate <=> Chorismate (R01302, EC 4.1.3.40). Catalysed by chorismate lyase: ubiC (STMDT2_40841).
2) 4-Hydroxybenzoate + all-trans-Polyprenyl diphosphate <=> 4-Hydroxy-3-polyprenylbenzoate. all-trans-Polyprenyl diphosphate + 4-Hydroxybenzoate <=> 4-Hydroxy-3-polyprenylbenzoate + Diphosphate (R05000, EC 2.5.1.39). Catalysed by 4-hydroxybenzoate polyprenyltransferase: ubiA (STMDT2_40851).
3) 4-Hydroxy-3-polyprenylbenzoate <=> 2-Polyprenylphenol. 2-Polyprenylphenol + CO2 <=> 4-Hydroxy-3-polyprenylbenzoate (R04985, EC 4.1.1.98). Catalysed by 4-hydroxy-3-polyprenylbenzoate decarboxylase: yigC (STMDT2_38461); flavin prenyltransferase: ubiX (STMDT2_23251), STMDT2_28211.
4) 2-Polyprenylphenol <=> 2-Polyprenyl-6-hydroxyphenol. 2-Polyprenylphenol + NADPH + H+ + Oxygen <=> 2-Polyprenyl-6-hydroxyphenol + NADP+ + H2O (R08768, EC 1.14.13.240). Catalysed by 2-polyprenylphenol 6-hydroxylase: STMDT2_29521.
5) 2-Polyprenyl-6-hydroxyphenol <=> 2-Polyprenyl-6-methoxyphenol. 2-Polyprenyl-6-hydroxyphenol + S-Adenosyl-L-methionine <=> 2-Polyprenyl-6-methoxyphenol + S-Adenosyl-L-homocysteine (R08769, EC 2.1.1.222). Catalysed by 2-polyprenyl-6-hydroxyphenyl methylase / 3-demethylubiquinone-9 3-methyltransferase: ubiG (STMDT2_22451).
6) 2-Polyprenyl-6-methoxyphenol <=> 2-Methoxy-6-all-trans-polyprenyl-1,4-benzoquinol. 2-Polyprenyl-6-methoxyphenol + Oxygen <=> 2-Methoxy-6-all-trans-polyprenyl-1,4-benzoquinol + H2O (R12658, EC 1.14.13.-). Catalysed by 2-octaprenyl-6-methoxyphenol hydroxylase: visB (STMDT2_29531).
7) 2-Methoxy-6-all-trans-polyprenyl-1,4-benzoquinol <=> 5-Methoxy-2-methyl-3-(all-trans-polyprenyl)benzene-1,4-diol. S-Adenosyl-L-methionine + 2-Methoxy-6-all-trans-polyprenyl-1,4-benzoquinol <=> S-Adenosyl-L-homocysteine + 5-Methoxy-2-methyl-3-(all-trans-polyprenyl)benzene-1,4-diol (R09737, EC 2.1.1.201). Catalysed by demethylmenaquinone methyltransferase / 2-methoxy-6-polyprenyl-1,4-benzoquinol methylase: ubiE.
8) 5-Methoxy-2-methyl-3-(all-trans-polyprenyl)benzene-1,4-diol <=> 3-Demethylubiquinol. 5-Methoxy-2-methyl-3-(all-trans-polyprenyl)benzene-1,4-diol + Reduced acceptor + Oxygen <=> 3-Demethylubiquinol + Acceptor + H2O (R12067, EC 1.14.99.60). Catalysed by 3-demethoxyubiquinol 3-hydroxylase: yleB (STMDT2_06621).
9) 3-Demethylubiquinol <=> Ubiquinol. S-Adenosyl-L-methionine + 3-Demethylubiquinol <=> S-Adenosyl-L-homocysteine + Ubiquinol (R12657, EC 2.1.1.64). Catalysed by 2-polyprenyl-6-hydroxyphenyl methylase / 3-demethylubiquinone-9 3-methyltransferase: ubiG.

C5 isoprenoid biosynthesis, non-mevalonate pathway (module M00096, complete in this genome)
1) D-Glyceraldehyde 3-phosphate + Pyruvate <=> 1-Deoxy-D-xylulose 5-phosphate. Pyruvate + D-Glyceraldehyde 3-phosphate <=> 1-Deoxy-D-xylulose 5-phosphate + CO2 (R05636, EC 2.2.1.7). Catalysed by 1-deoxy-D-xylulose-5-phosphate synthase: dxs (STMDT2_04181).
2) 1-Deoxy-D-xylulose 5-phosphate <=> 2-C-Methyl-D-erythritol 4-phosphate. 2-C-Methyl-D-erythritol 4-phosphate + NADP+ <=> 1-Deoxy-D-xylulose 5-phosphate + NADPH + H+ (R05688, EC 1.1.1.267). Catalysed by 1-deoxy-D-xylulose-5-phosphate reductoisomerase: dxr (STMDT2_02221).
3) 2-C-Methyl-D-erythritol 4-phosphate <=> 4-(Cytidine 5'-diphospho)-2-C-methyl-D-erythritol. 2-C-Methyl-D-erythritol 4-phosphate + CTP <=> 4-(Cytidine 5'-diphospho)-2-C-methyl-D-erythritol + Diphosphate (R05633, EC 2.7.7.60). Catalysed by 2-C-methyl-D-erythritol 4-phosphate cytidylyltransferase: ispD (STMDT2_28301).
4) 4-(Cytidine 5'-diphospho)-2-C-methyl-D-erythritol <=> 2-Phospho-4-(cytidine 5'-diphospho)-2-C-methyl-D-erythritol. 4-(Cytidine 5'-diphospho)-2-C-methyl-D-erythritol + ATP <=> 2-Phospho-4-(cytidine 5'-diphospho)-2-C-methyl-D-erythritol + ADP (R05634, EC 2.7.1.148). Catalysed by 4-diphosphocytidyl-2-C-methyl-D-erythritol kinase: ipk (STMDT2_16991).
5) 2-Phospho-4-(cytidine 5'-diphospho)-2-C-methyl-D-erythritol <=> 2-C-Methyl-D-erythritol 2,4-cyclodiphosphate. 2-Phospho-4-(cytidine 5'-diphospho)-2-C-methyl-D-erythritol <=> 2-C-Methyl-D-erythritol 2,4-cyclodiphosphate + CMP (R05637, EC 4.6.1.12). Catalysed by 2-C-methyl-D-erythritol 2,4-cyclodiphosphate synthase: ispF (STMDT2_28291).
6) 2-C-Methyl-D-erythritol 2,4-cyclodiphosphate <=> 1-Hydroxy-2-methyl-2-butenyl 4-diphosphate. 2-C-Methyl-D-erythritol 2,4-cyclodiphosphate + 2 Reduced ferredoxin <=> 1-Hydroxy-2-methyl-2-butenyl 4-diphosphate + H2O + 2 Oxidized ferredoxin (R08689, EC 1.17.7.1). Catalysed by (E)-4-hydroxy-3-methylbut-2-enyl-diphosphate synthase: gcpE (STMDT2_24841). Alternatively: 1-Hydroxy-2-methyl-2-butenyl 4-diphosphate + H2O + Oxidized flavodoxin <=> 2-C-Methyl-D-erythritol 2,4-cyclodiphosphate + Reduced flavodoxin (R10859, EC 1.17.7.3). Catalysed by (E)-4-hydroxy-3-methylbut-2-enyl-diphosphate synthase: gcpE.
7) 1-Hydroxy-2-methyl-2-butenyl 4-diphosphate <=> Isopentenyl diphosphate. 1-Hydroxy-2-methyl-2-butenyl 4-diphosphate + 2 Reduced ferredoxin + 2 H+ <=> Isopentenyl diphosphate + 2 Oxidized ferredoxin + H2O (R05884, EC 1.17.7.4). Catalysed by 4-hydroxy-3-methylbut-2-en-1-yl diphosphate reductase: lytB (STMDT2_00501).
8) Isopentenyl diphosphate <=> Dimethylallyl diphosphate (R01123, EC 5.3.3.2). Catalysed by isopentenyl-diphosphate Delta-isomerase: idi (STMDT2_29351).

Thiamine biosynthesis, prokaryotes, AIR (+ DXP/tyrosine) => TMP/TPP (module M00127, complete in this genome)
1) Sulfur-carrier protein <=> Adenylyl-[sulfur-carrier protein]. Sulfur-carrier protein + ATP <=> Adenylyl-[sulfur-carrier protein] + Diphosphate (R07459, EC 2.7.7.73). Catalysed by sulfur carrier protein ThiS adenylyltransferase: thiF (STMDT2_40151).
2) Adenylyl-[sulfur-carrier protein] <=> Thiocarboxy-[sulfur-carrier protein]. [Enzyme]-S-sulfanylcysteine + Adenylyl-[sulfur-carrier protein] + Reduced acceptor <=> AMP + Thiocarboxy-[sulfur-carrier protein] + [Enzyme]-cysteine + Acceptor (R07461, EC 2.8.1.4). Catalysed by tRNA uracil 4-sulfurtransferase: STMDT2_04211.
3) New starting compound: L-Tyrosine <=> Iminoglycine. L-Tyrosine + S-Adenosyl-L-methionine + Reduced acceptor <=> Iminoglycine + 4-Cresol + 5'-Deoxyadenosine + L-Methionine + Acceptor (R10246, EC 4.1.99.19). Catalysed by 2-iminoacetate synthase: thiH (STMDT2_40121).
4) 1-Deoxy-D-xylulose 5-phosphate + Iminoglycine + Thiocarboxy-[sulfur-carrier protein] <=> 2-[(2R,5Z)-2-Carboxy-4-methylthiazol-5(2H)-ylidene]ethyl phosphate. 1-Deoxy-D-xylulose 5-phosphate + Iminoglycine + Thiocarboxy-[sulfur-carrier protein] <=> 2-[(2R,5Z)-2-Carboxy-4-methylthiazol-5(2H)-ylidene]ethyl phosphate + Sulfur-carrier protein + 2 H2O (R10247, EC 2.8.1.10). Catalysed by thiazole synthase: thiG (STMDT2_40131).
5) 2-[(2R,5Z)-2-Carboxy-4-methylthiazol-5(2H)-ylidene]ethyl phosphate <=> 2-(2-Carboxy-4-methylthiazol-5-yl)ethyl phosphate. Reaction R09977. No gene is listed for this step.
6) New starting compound: Aminoimidazole ribotide <=> 4-Amino-2-methyl-5-(phosphooxymethyl)pyrimidine. Aminoimidazole ribotide + S-Adenosyl-L-methionine <=> 4-Amino-2-methyl-5-(phosphooxymethyl)pyrimidine + 5'-Deoxyadenosine + L-Methionine + Formate + CO (R03472, EC 4.1.99.17). Catalysed by phosphomethylpyrimidine synthase: thiC (STMDT2_40171).
7) 4-Amino-2-methyl-5-(phosphooxymethyl)pyrimidine <=> 4-Amino-5-hydroxymethyl-2-methylpyrimidine diphosphate. ATP + 4-Amino-2-methyl-5-(phosphooxymethyl)pyrimidine <=> ADP + 4-Amino-5-hydroxymethyl-2-methylpyrimidine diphosphate (R04509, EC 2.7.4.7). Catalysed by hydroxymethylpyrimidine/phosphomethylpyrimidine kinase: thiD (STMDT2_21201).
8) 4-Amino-5-hydroxymethyl-2-methylpyrimidine diphosphate + 2-(2-Carboxy-4-methylthiazol-5-yl)ethyl phosphate <=> Thiamin monophosphate. 4-Amino-5-hydroxymethyl-2-methylpyrimidine diphosphate + 2-(2-Carboxy-4-methylthiazol-5-yl)ethyl phosphate <=> Thiamin monophosphate + Diphosphate + CO2 (R10712, EC 2.5.1.3). Catalysed by thiamine-phosphate pyrophosphorylase: thiE (STMDT2_40161).
9) Thiamin monophosphate <=> Thiamin diphosphate. ATP + Thiamin monophosphate <=> ADP + Thiamin diphosphate (R00617, EC 2.7.4.16). Catalysed by thiamine-monophosphate kinase: STMDT2_04151.

Deoxyribonucleotide biosynthesis, ADP/GDP/CDP/UDP => dATP/dGTP/dCTP/dUTP (module M00053, complete in this genome)
1) ADP <=> dADP. dADP + Thioredoxin disulfide + H2O <=> Thioredoxin + ADP (R02017, EC 1.17.4.1). Catalysed by ribonucleoside-diphosphate reductase alpha chain: nrdA (STMDT2_22461), nrdE (STMDT2_27131); ribonucleoside-diphosphate reductase beta chain: nrdB (STMDT2_22471), nrdF (STMDT2_27141).
2) dADP <=> dATP. ATP + dADP <=> ADP + dATP (R01137, EC 2.7.4.6). Catalysed by nucleoside-diphosphate kinase: ndk (STMDT2_24871).
3) New starting compound: GDP <=> dGDP. dGDP + Thioredoxin disulfide + H2O <=> GDP + Thioredoxin (R02019, EC 1.17.4.1). Catalysed by ribonucleoside-diphosphate reductase alpha chain: nrdA, nrdE; ribonucleoside-diphosphate reductase beta chain: nrdB, nrdF.
4) dGDP <=> dGTP. ATP + dGDP <=> ADP + dGTP (R01857, EC 2.7.4.6). Catalysed by nucleoside-diphosphate kinase: ndk.
5) New starting compound: CDP <=> dCDP. dCDP + Thioredoxin disulfide + H2O <=> Thioredoxin + CDP (R02024, EC 1.17.4.1). Catalysed by ribonucleoside-diphosphate reductase alpha chain: nrdA, nrdE; ribonucleoside-diphosphate reductase beta chain: nrdB, nrdF.
6) dCDP <=> dCTP. ATP + dCDP <=> ADP + dCTP (R02326, EC 2.7.4.6). Catalysed by nucleoside-diphosphate kinase: ndk.
7) New starting compound: UDP <=> dUDP. dUDP + Thioredoxin disulfide + H2O <=> Thioredoxin + UDP (R02018, EC 1.17.4.1). Catalysed by ribonucleoside-diphosphate reductase alpha chain: nrdA, nrdE; ribonucleoside-diphosphate reductase beta chain: nrdB, nrdF.
8) dUDP <=> dUTP. ATP + dUDP <=> ADP + dUTP (R02331, EC 2.7.4.6). Catalysed by nucleoside-diphosphate kinase: ndk.

Gluconeogenesis, oxaloacetate => fructose-6P (module M00003, complete in this genome)
1) Oxaloacetate <=> Phosphoenolpyruvate. ATP + Oxaloacetate <=> ADP + Phosphoenolpyruvate + CO2 (R00341, EC 4.1.1.49). Catalysed by phosphoenolpyruvate carboxykinase (ATP): pckA (STMDT2_33871).
2) Phosphoenolpyruvate <=> 2-Phospho-D-glycerate. Reaction R00658 (eno), as in step 9 of module M00001.
3) 2-Phospho-D-glycerate <=> 3-Phospho-D-glycerate. Reaction R01518 (gpmA, STMDT2_35891, gpmB), as in step 8 of module M00001.
4) 3-Phospho-D-glycerate <=> 3-Phospho-D-glyceroyl phosphate. Reaction R01512 (pgk), as in step 7 of module M00001.
5) 3-Phospho-D-glyceroyl phosphate <=> D-Glyceraldehyde 3-phosphate. Reaction R01061 (gapA), as in step 6 of module M00001.
6) D-Glyceraldehyde 3-phosphate <=> Glycerone phosphate. Reaction R01015 (tpiA), as in step 5 of module M00001.
7) Glycerone phosphate + D-Glyceraldehyde 3-phosphate <=> D-Fructose 1,6-bisphosphate. Reaction R01068 (fba, fbaB), as in step 4 of module M00001.
8) D-Fructose 1,6-bisphosphate <=> D-Fructose 6-phosphate. D-Fructose 1,6-bisphosphate + H2O <=> D-Fructose 6-phosphate + Orthophosphate (R00762, EC 3.1.3.11). Catalysed by fructose-1,6-bisphosphatase II: glpX (STMDT2_39481); fructose-1,6-bisphosphatase I: fbp (STMDT2_42631).

Siroheme biosynthesis, glutamyl-tRNA => siroheme (module M00846, complete in this genome)
1) L-Glutamyl-tRNA(Glu) <=> (S)-4-Amino-5-oxopentanoate. Reaction R04109 (hemA), as in step 2 of module M00121.
2) (S)-4-Amino-5-oxopentanoate <=> 5-Aminolevulinate. Reaction R02272 (hemL), as in step 3 of module M00121.
3) 5-Aminolevulinate <=> Porphobilinogen. Reaction R00036 (hemB), as in step 4 of module M00121.
4) Porphobilinogen <=> Hydroxymethylbilane. Reaction R00084 (hemC), as in step 5 of module M00121.
5) Hydroxymethylbilane <=> Uroporphyrinogen III. Reaction R03165 (hemD), as in step 6 of module M00121.
6) Uroporphyrinogen III <=> Precorrin 2. 2 S-Adenosyl-L-methionine + Uroporphyrinogen III <=> 2 S-Adenosyl-L-homocysteine + Precorrin 2 (R03194, EC 2.1.1.107). Catalysed by uroporphyrin-III C-methyltransferase / precorrin-2 dehydrogenase / sirohydrochlorin ferrochelatase: cysG (STMDT2_33641); uroporphyrin-III C-methyltransferase: hemX (STMDT2_38031).
7) Precorrin 2 <=> Sirohydrochlorin. Precorrin 2 + NAD+ <=> Sirohydrochlorin + NADH + H+ (R03947, EC 1.3.1.76). Catalysed by uroporphyrin-III C-methyltransferase / precorrin-2 dehydrogenase / sirohydrochlorin ferrochelatase: cysG.
8) Sirohydrochlorin <=> Siroheme. Siroheme + 2 H+ <=> Fe2+ + Sirohydrochlorin (R02864, EC 4.99.1.4). Catalysed by uroporphyrin-III C-methyltransferase / precorrin-2 dehydrogenase / sirohydrochlorin ferrochelatase: cysG.

Ubiquinone biosynthesis, O2-independent, prokaryotes, chorismate (+ polyprenyl-PP) => ubiquinol (module M00989, complete in this genome)
1) Chorismate <=> 4-Hydroxybenzoate. Reaction R01302 (ubiC), as in step 1 of module M00117.
2) 4-Hydroxybenzoate + all-trans-Polyprenyl diphosphate <=> 4-Hydroxy-3-polyprenylbenzoate. Reaction R05000 (ubiA), as in step 2 of module M00117.
3) 4-Hydroxy-3-polyprenylbenzoate <=> 2-Polyprenylphenol. Reaction R04985 (yigC, ubiX, STMDT2_28211), as in step 3 of module M00117.
4) 2-Polyprenylphenol <=> 2-Polyprenyl-6-hydroxyphenol. 2-Polyprenylphenol + Prephenate + Acceptor <=> 2-Polyprenyl-6-hydroxyphenol + Phenylpyruvate + CO2 + Reduced acceptor (R13439, EC 1.97.1.15). Catalysed by 2-(all-trans-polyprenyl)phenol 6-hydroxylase (prephenate) UbiU: STMDT2_31671; 2-(all-trans-polyprenyl)phenol 6-hydroxylase (prephenate) UbiV: yhbV (STMDT2_31681).
5) 2-Polyprenyl-6-hydroxyphenol <=> 2-Polyprenyl-6-methoxyphenol. Reaction R08769 (ubiG), as in step 5 of module M00117.
6) 2-Polyprenyl-6-methoxyphenol <=> 2-Methoxy-6-all-trans-polyprenyl-1,4-benzoquinol. 2-Polyprenyl-6-methoxyphenol + Prephenate + Acceptor <=> 2-Methoxy-6-all-trans-polyprenyl-1,4-benzoquinol + Phenylpyruvate + CO2 + Reduced acceptor (R13440, EC 1.97.1.15). Catalysed by 2-(all-trans-polyprenyl)phenol 6-hydroxylase (prephenate) UbiU: STMDT2_31671; 2-(all-trans-polyprenyl)phenol 6-hydroxylase (prephenate) UbiV: yhbV.
7) 2-Methoxy-6-all-trans-polyprenyl-1,4-benzoquinol <=> 5-Methoxy-2-methyl-3-(all-trans-polyprenyl)benzene-1,4-diol. Reaction R09737 (ubiE), as in step 7 of module M00117.
8) 5-Methoxy-2-methyl-3-(all-trans-polyprenyl)benzene-1,4-diol <=> 3-Demethylubiquinol. 5-Methoxy-2-methyl-3-(all-trans-polyprenyl)benzene-1,4-diol + Prephenate + Acceptor <=> 3-Demethylubiquinol + Phenylpyruvate + CO2 + Reduced acceptor (R13441, EC 1.97.1.15). Catalysed by 2-(all-trans-polyprenyl)phenol 6-hydroxylase (prephenate) UbiU: STMDT2_31671; 2-(all-trans-polyprenyl)phenol 6-hydroxylase (prephenate) UbiV: yhbV.
9) 3-Demethylubiquinol <=> Ubiquinol. Reaction R12657 (ubiG), as in step 9 of module M00117.

PreQ1 biosynthesis, GTP => 7-Aminomethyl-7-deazaguanine (module M00988, complete in this genome)
1) GTP <=> Formamidopyrimidine nucleoside triphosphate. Reaction R00428 (folE), as in step 1 of module M00126.
2) Formamidopyrimidine nucleoside triphosphate <=> 2,5-Diaminopyrimidine nucleoside triphosphate. Reaction R05046 (folE), as in step 2 of module M00126.
3) 2,5-Diaminopyrimidine nucleoside triphosphate <=> 2,5-Diamino-6-(5'-triphosphoryl-3',4'-trihydroxy-2'-oxopentyl)-amino-4-oxopyrimidine. Reaction R05048 (folE), as in step 3 of module M00126.
4) 2,5-Diamino-6-(5'-triphosphoryl-3',4'-trihydroxy-2'-oxopentyl)-amino-4-oxopyrimidine <=> 7,8-Dihydroneopterin 3'-triphosphate. Reaction R04639 (folE), as in step 4 of module M00126.
5) 7,8-Dihydroneopterin 3'-triphosphate <=> 6-Carboxy-5,6,7,8-tetrahydropterin. 7,8-Dihydroneopterin 3'-triphosphate + H2O <=> 6-Carboxy-5,6,7,8-tetrahydropterin + Acetaldehyde + Triphosphate (R09959, EC 4.1.2.50). Catalysed by 6-pyruvoyltetrahydropterin/6-carboxytetrahydropterin synthase: STMDT2_28491.
6) 6-Carboxy-5,6,7,8-tetrahydropterin <=> 7-Carboxy-7-carbaguanine. 6-Carboxy-5,6,7,8-tetrahydropterin <=> 7-Carboxy-7-carbaguanine + Ammonia (R10002, EC 4.3.99.3). Catalysed by 7-carboxy-7-deazaguanine synthase: STMDT2_28511.
7) 7-Carboxy-7-carbaguanine <=> 7-Cyano-7-carbaguanine. 2 ATP + Ammonia + 7-Carboxy-7-carbaguanine <=> 2 AMP + 2 Diphosphate + 7-Cyano-7-carbaguanine (R09978, EC 6.3.4.20). Catalysed by 7-cyano-7-deazaguanine synthase: ybaX (STMDT2_04521).
8) 7-Cyano-7-carbaguanine <=> 7-Aminomethyl-7-carbaguanine. 7-Aminomethyl-7-carbaguanine + 2 NADP+ <=> 7-Cyano-7-carbaguanine + 2 NADPH + 2 H+ (R07605, EC 1.7.1.13). Catalysed by 7-cyano-7-deazaguanine reductase: STMDT2_28691.

Shikimate pathway, phosphoenolpyruvate + erythrose-4P => chorismate (module M00022, complete in this genome)
1) Phosphoenolpyruvate + D-Erythrose 4-phosphate <=> 2-Dehydro-3-deoxy-D-arabino-heptonate 7-phosphate. Phosphoenolpyruvate + D-Erythrose 4-phosphate + H2O <=> 2-Dehydro-3-deoxy-D-arabino-heptonate 7-phosphate + Orthophosphate (R01826, EC 2.5.1.54). Catalysed by 3-deoxy-7-phosphoheptulonate synthase: aroG (STMDT2_07381), aroH (STMDT2_12801), aroF (STMDT2_26161).
2) 2-Dehydro-3-deoxy-D-arabino-heptonate 7-phosphate <=> 3-Dehydroquinate. 2-Dehydro-3-deoxy-D-arabino-heptonate 7-phosphate <=> 3-Dehydroquinate + Orthophosphate (R03083, EC 4.2.3.4). Catalysed by 3-dehydroquinate synthase: aroB (STMDT2_33731).
3) 3-Dehydroquinate <=> 3-Dehydroshikimate. 3-Dehydroquinate <=> 3-Dehydroshikimate + H2O (R03084, EC 4.2.1.10). Catalysed by 3-dehydroquinate dehydratase I: aroD (STMDT2_12911).
4) 3-Dehydroshikimate <=> Shikimate. Shikimate + NADP+ <=> 3-Dehydroshikimate + NADPH + H+ (R02413, EC 1.1.1.25, 1.1.1.282). Catalysed by shikimate dehydrogenase: aroE (STMDT2_32881); quinate/shikimate dehydrogenase: aroE (STMDT2_12921).
5) Shikimate <=> Shikimate 3-phosphate. ATP + Shikimate <=> ADP + Shikimate 3-phosphate (R02412, EC 2.7.1.71). Catalysed by shikimate kinase: aroL (STMDT2_03841), aroK (STMDT2_33741).
6) Shikimate 3-phosphate <=> 5-O-(1-Carboxyvinyl)-3-phosphoshikimate. Phosphoenolpyruvate + Shikimate 3-phosphate <=> Orthophosphate + 5-O-(1-Carboxyvinyl)-3-phosphoshikimate (R03460, EC 2.5.1.19). Catalysed by 3-phosphoshikimate 1-carboxyvinyltransferase: aroA (STMDT2_09141).
7) 5-O-(1-Carboxyvinyl)-3-phosphoshikimate <=> Chorismate. 5-O-(1-Carboxyvinyl)-3-phosphoshikimate <=> Chorismate + Orthophosphate (R01714, EC 4.2.3.5). Catalysed by chorismate synthase: aroC (STMDT2_23531).

Pyridoxal phosphate biosynthesis, erythrose-4P => pyridoxal-P (module M00124, complete in this genome)
1) D-Erythrose 4-phosphate <=> 4-Phospho-D-erythronate. D-Erythrose 4-phosphate + NAD+ + H2O <=> 4-Phospho-D-erythronate + NADH + H+ (R01825, EC 1.2.1.72). Catalysed by D-erythrose 4-phosphate dehydrogenase: epd (STMDT2_29661).
2) 4-Phospho-D-erythronate <=> 2-Oxo-3-hydroxy-4-phosphobutanoate. 4-Phospho-D-erythronate + NAD+ <=> 2-Oxo-3-hydroxy-4-phosphobutanoate + NADH + H+ (R04210, EC 1.1.1.290). Catalysed by erythronate-4-phosphate dehydrogenase: pdxB (STMDT2_23391).
3) 2-Oxo-3-hydroxy-4-phosphobutanoate <=> O-Phospho-4-hydroxy-L-threonine. O-Phospho-4-hydroxy-L-threonine + 2-Oxoglutarate <=> 2-Oxo-3-hydroxy-4-phosphobutanoate + L-Glutamate (R05085, EC 2.6.1.52). Catalysed by phosphoserine aminotransferase: serC (STMDT2_09131).
4) O-Phospho-4-hydroxy-L-threonine <=> 2-Amino-3-oxo-4-phosphonooxybutyrate. O-Phospho-4-hydroxy-L-threonine + NAD+ <=> 2-Amino-3-oxo-4-phosphonooxybutyrate + NADH + H+ (R05681, EC 1.1.1.262). Catalysed by 4-hydroxythreonine-4-phosphate dehydrogenase: pdxA (STMDT2_00931).
5) 2-Amino-3-oxo-4-phosphonooxybutyrate <=> 3-Amino-2-oxopropyl phosphate. 2-Amino-3-oxo-4-phosphonooxybutyrate <=> 3-Amino-2-oxopropyl phosphate + CO2 (R07406, EC 1.1.1.262). Catalysed by 4-hydroxythreonine-4-phosphate dehydrogenase: pdxA.
6) 3-Amino-2-oxopropyl phosphate <=> Pyridoxine phosphate. 3-Amino-2-oxopropyl phosphate + 1-Deoxy-D-xylulose 5-phosphate <=> Pyridoxine phosphate + Orthophosphate + 2 H2O (R05838, EC 2.6.99.2). Catalysed by pyridoxine 5-phosphate synthase: pdxJ (STMDT2_25391).
7) Pyridoxine phosphate <=> Pyridoxal phosphate. Pyridoxine phosphate + Oxygen <=> Hydrogen peroxide + Pyridoxal phosphate (R00278, EC 1.4.3.5). Catalysed by pyridoxamine 5'-phosphate oxidase: pdxH (STMDT2_13781).

Lysine degradation, bacteria, L-lysine => succinate (module M00956, complete in this genome)
1) L-Lysine <=> Cadaverine. L-Lysine <=> Cadaverine + CO2 (R00462, EC 4.1.1.18). Catalysed by lysine decarboxylase: ldcC (STMDT2_02361), cadA (STMDT2_25201).
2) Cadaverine <=> 5-Aminopentanal. Cadaverine + 2-Oxoglutarate <=> 5-Aminopentanal + L-Glutamate (R12214, EC 2.6.1.82). Catalysed by putrescine aminotransferase: STMDT2_31111.
3) 5-Aminopentanal <=> 5-Aminopentanoate. 5-Aminopentanal + NAD+ + H2O <=> 5-Aminopentanoate + NADH + H+ (R12215, EC 1.2.1.19). Catalysed by aminobutyraldehyde dehydrogenase: STMDT2_15201.
4) 5-Aminopentanoate <=> 5-Oxopentanoate. 5-Aminopentanoate + 2-Oxoglutarate <=> 5-Oxopentanoate + L-Glutamate (R02274, EC 2.6.1.48). Catalysed by 4-aminobutyrate aminotransferase / (S)-3-amino-2-methylpropionate transaminase / 5-aminovalerate transaminase: gabT (STMDT2_26971).
5) 5-Oxopentanoate <=> Glutarate. 5-Oxopentanoate + NAD+ + H2O <=> Glutarate + NADH + H+ (R02401, EC 1.2.1.20). Catalysed by succinate-semialdehyde dehydrogenase / glutarate-semialdehyde dehydrogenase: gabD (STMDT2_26961), STMDT2_43671.
6) Glutarate + 2-Oxoglutarate <=> (S)-2-Hydroxyglutarate + Succinate. Glutarate + 2-Oxoglutarate + Oxygen <=> (S)-2-Hydroxyglutarate + Succinate + CO2 (R12216, EC 1.14.11.64). Catalysed by glutarate dioxygenase: csiD (STMDT2_26941).
7) (S)-2-Hydroxyglutarate <=> 2-Oxoglutarate. (S)-2-Hydroxyglutarate + Quinone <=> 2-Oxoglutarate + Hydroquinone (R12217, EC 1.1.5.13). Catalysed by (S)-2-hydroxyglutarate dehydrogenase: ygaF (STMDT2_26951).

UDP-MurNAc biosynthesis, Fru-6P => UDP-MurNAc (module M00995, complete in this genome)
1) D-Fructose 6-phosphate <=> D-Glucosamine 6-phosphate. L-Glutamine + D-Fructose 6-phosphate <=> L-Glutamate + D-Glucosamine 6-phosphate (R00768, EC 2.6.1.16). Catalysed by glutamine---fructose-6-phosphate transaminase (isomerizing): glmS (STMDT2_37411).
2) D-Glucosamine 6-phosphate <=> alpha-D-Glucosamine 1-phosphate. alpha-D-Glucosamine 1-phosphate <=> D-Glucosamine 6-phosphate (R02060, EC 5.4.2.10). Catalysed by phosphoglucosamine mutase: STMDT2_31851.
3) alpha-D-Glucosamine 1-phosphate <=> N-Acetyl-alpha-D-glucosamine 1-phosphate. Acetyl-CoA + alpha-D-Glucosamine 1-phosphate <=> CoA + N-Acetyl-alpha-D-glucosamine 1-phosphate (R05332, EC 2.3.1.157). Catalysed by bifunctional UDP-N-acetylglucosamine pyrophosphorylase / glucosamine-1-phosphate N-acetyltransferase: glmU (STMDT2_37421).
4) N-Acetyl-alpha-D-glucosamine 1-phosphate <=> UDP-N-acetyl-alpha-D-glucosamine. UTP + N-Acetyl-alpha-D-glucosamine 1-phosphate <=> Diphosphate + UDP-N-acetyl-alpha-D-glucosamine (R00416, EC 2.7.7.23). Catalysed by bifunctional UDP-N-acetylglucosamine pyrophosphorylase / glucosamine-1-phosphate N-acetyltransferase: glmU.
5) UDP-N-acetyl-alpha-D-glucosamine <=> UDP-N-acetyl-3-(1-carboxyvinyl)-D-glucosamine. Phosphoenolpyruvate + UDP-N-acetyl-alpha-D-glucosamine <=> UDP-N-acetyl-3-(1-carboxyvinyl)-D-glucosamine + Orthophosphate (R00660, EC 2.5.1.7). Catalysed by UDP-N-acetylglucosamine 1-carboxyvinyltransferase: murA (STMDT2_31991).
6) UDP-N-acetyl-3-(1-carboxyvinyl)-D-glucosamine <=> UDP-N-acetylmuramate. UDP-N-acetylmuramate + NAD+ <=> UDP-N-acetyl-3-(1-carboxyvinyl)-D-glucosamine + NADH + H+ (R03191, EC 1.3.1.98). Catalysed by UDP-N-acetylmuramate dehydrogenase: murB (STMDT2_39951). Alternatively: UDP-N-acetylmuramate + NADP+ <=> UDP-N-acetyl-3-(1-carboxyvinyl)-D-glucosamine + NADPH + H+ (R03192, EC 1.3.1.98). Catalysed by UDP-N-acetylmuramate dehydrogenase: murB.

Methylcitrate cycle (module M00982, complete in this genome)
1) Oxaloacetate + Propanoyl-CoA <=> 2-Methylcitrate. 2-Methylcitrate + CoA <=> Propanoyl-CoA + Oxaloacetate + H2O (R00931, EC 2.3.3.5). Catalysed by 2-methylcitrate synthase: prpC.
2) 2-Methylcitrate <=> 2-Methyl-trans-aconitate. Reaction R11263. No gene is listed for this step.
3) 2-Methyl-trans-aconitate <=> (Z)-But-2-ene-1,2,3-tricarboxylate. Reaction R11264. No gene is listed for this step.
